One subsystem of Path2Models BMID000000141717, a genome-scale metabolic model of Flavobacterium branchiophilum (strain FL-15): 3 reactions and 3 genes.
The model assigns no subsystems; reactions are grouped by the KEGG pathway of their KEGG reaction, so a group may be only a fragment of its pathway. Arrows are two-way because the pipeline did not curate directions.

1. (S)-3-Hydroxybutanoyl-CoA hydro-lyase, EC 4.2.1.-, 4.2.1.116, 4.2.1.17, 4.2.1.55
   H2O + crotonoyl-CoA(4-) <=> (S)-3-hydroxybutanoyl-CoA(4-)  (intracellular)
   Genes: FBFL15_0650 or MetaCyc_GHGD_1501_MONOMER
   KEGG R03026

2. R07730, EC 5.4.99.-
   3-hydroxyanthranilate <=> 2-hydroxylaminobenzoate  (intracellular)
   KEGG R07730

3. R07727, EC 1.7.1.-
   H2O + 2-hydroxylaminobenzoate + 2 NADP(+) <=> 2 H(+) + 2 NADPH + 2-nitrobenzoate  (intracellular)
   Genes: MetaCyc_GHGD_2961_MONOMER
   KEGG R07727

Subsystem: Aminobenzoate degradation